Glyoxylate and dicarboxylate metabolism in Escherichia coli 2872000
Subsystem of AGORA2 Escherichia coli 2872000, a genome-scale metabolic model of Escherichia coli 2872000, version 2.01. It holds 20 reactions and 36 genes.

- 2-Hydroxy-3-oxoadipate + CO2 <-> 2-Oxoglutarate + glyoxylate + H+ in the cytosol. 2-Hydroxy-3-oxoadipate glyoxylate-lyase (carboxylating), encoded by EC2872000_RS13435.
- 2 glyoxylate + H+ -> 2-Hydroxy-3-oxopropanoate + CO2 in the cytosol. glyoxalate carboligase (EC 4.1.1.47), encoded by WP_001704856.1 or EC2872000_RS02770. MetaNetX MNXR2736.
- 3-hydroxypyruvate <-> 2-Hydroxy-3-oxopropanoate in the cytosol. hydroxypyruvate isomerase (EC 5.3.1.22), encoded by WP_001136934.1 or EC2872000_RS15980. MetaNetX MNXR3014.
- 2-Hydroxy-3-oxopropanoate + H+ + NADH -> D-glycerate + NAD+ in the cytosol. tartronate semialdehyde reductase irreversible, encoded by (EC2872000_RS18640 or WP_001303675.1) or (WP_001303675.1 or EC2872000_RS18640).
- ATP + D-glycerate -> D-Glycerate 2-phosphate + ADP + H+ in the cytosol. Glycerate Kinase (EC 2.7.1.165, 2.7.1.31), encoded by EC2872000_RS14260 or EC2872000_RS09645 or WP_000789751.1. KEGG R08572; MetaNetX MNXR100329.
- 2-Hydroxy-3-oxopropanoate + H+ + NADPH <-> D-glycerate + NADP+ in the cytosol. tartronate semialdehyde reductase, NADP (EC 1.1.1.60), encoded by (WP_001303675.1 or EC2872000_RS18640) or (WP_001303675.1 or EC2872000_RS18640). MetaNetX MNXR6034.
- glyoxylate + H2O + NAD+ -> 2 H+ + NADH + oxalate(2-) in the cytosol. Glyoxylate Oxidase, encoded by WP_000153502.1 or WP_001705529.1. MetaNetX MNXR100304.
- CoA + H+ + L-malate <-> Acetyl-CoA + glyoxylate + H2O in the cytosol. Glyoxylate synthase, reversible (EC 2.3.3.9), encoded by 1116033.3.3528_45.peg or 1116033.3.4589_44.peg. MetaNetX MNXR3388.
- Formate + NAD+ -> CO2 + NADH in the cytosol. Formate Dehydrogenase (EC 1.2.1.2), encoded by EC2872000_RS08620 or (EC2872000_RS08610 or EC2872000_RS08605) or EC2872000_RS08615 or EC2872000_RS08750 or (EC2872000_RS22580 or EC2872000_RS22585) or EC2872000_RS22570 or EC2872000_RS22575 or EC2872000_RS22590. Rhea 15988; KEGG R00519; MetaNetX MNXR99475.
- Formamide <-> hydrogen cyanide + H2O in the cytosol. Formamide hydro-lyase, encoded by WP_001199390.1.
- H+ + (S)-lactaldehyde + NADH <-> (S)-propane-1,2-diol + NAD+ in the cytosol. lacaldehyde reductase (S-propane-1,2-diol forming) (EC 1.1.1.77), encoded by (EC2872000_RS16335 or WP_000013588.1) or (WP_000013588.1 or EC2872000_RS16335). Rhea 15936; KEGG R02258; MetaNetX MNXR95714.
- 2-phosphonatoglycolate(3-) + H2O -> glycolate + phosphate in the cytosol. Phosphoglycolate Phosphatase (EC 3.1.3.18), encoded by WP_000032691.1 or EC2872000_RS19945. MetaNetX MNXR4193.
- glycolate + O2 -> glyoxylate + Hydrogen peroxide in the cytosol. Glycolate oxidase (EC 1.1.3.15), encoded by WP_000026117.1 or (EC2872000_RS17905 and unknown gene). Rhea 25314; KEGG R00475; MetaNetX MNXR100338.
- glycolate + Ubiquinone-8 -> glyoxylate + Ubiquinol-8 in the cytosol. Glycolate oxidase (EC 1.1.3.15), encoded by EC2872000_RS17900 and EC2872000_RS17895 and EC2872000_RS17905. MetaNetX MNXR55600.
- glycolate + Menaquinone 8 -> glyoxylate + Menaquinol 8 in the cytosol. Glycolate oxidase (EC 1.1.3.15), encoded by EC2872000_RS17895 and EC2872000_RS17900 and EC2872000_RS17905. MetaNetX MNXR69173.
- 2-Demethylmenaquinone 8 + glycolate -> 2-Demethylmenaquinol 8 + glyoxylate in the cytosol. Glycolate oxidase (EC 1.1.3.15), encoded by EC2872000_RS17905 and EC2872000_RS17900 and EC2872000_RS17895. MetaNetX MNXR69174.
- H+ + L-tartrate -> CO2 + D-glycerate in the cytosol. (R,R)-tartrate carboxy-lyase (D-glycerate-forming), irreversible, encoded by EC2872000_RS10600 and EC2872000_RS10600.
- L-tartrate -> H2O + Oxaloacetate in the cytosol. L(+)-tartrate dehydratase (EC 4.2.1.32), encoded by EC2872000_RS18325 or EC2872000_RS18320. MetaNetX MNXR8544.
- NAD+ + L-tartrate <-> H+ + NADH + Oxaloglycolate in the cytosol. tartrate dehydrogenase (EC 1.1.1.93), encoded by (EC2872000_RS10600 and EC2872000_RS10600) or EC2872000_RS10600. MetaNetX MNXR93883.
- NAD+ + meso-Tartrate <-> H+ + NADH + Oxaloglycolate in the cytosol. meso-Tartaric acid:NAD+ oxidoreductase (EC 1.1.1.93), encoded by (EC2872000_RS10600 and EC2872000_RS10600) or EC2872000_RS10600. MetaNetX MNXR7120.